One subsystem of 1118062.3 (emmamglass/ProbioticsAndWomensHealth), a genome-scale metabolic model of Peptoniphilus obesi ph1: 6 reactions and 7 genes.
The model file names no subsystems; reactions are grouped by the subsystem or pathway that their identifiers have in BiGG, VMH, KEGG or MetaCyc, so a group may be only a fragment of its pathway.
Gene identifiers with a prefix, such as twi:Thewi_2327, appear to be sequence matches in KEGG and can belong to other species.

- Ethylmalonyl-CoA <-> (2R)-ethylmalonyl-CoA in the cytosol. (2S)-ethylmalonyl-CoA epimerase (EC 5.1.99.1), encoded by twi:Thewi_2327.
- 2-Phosphoglycolate + H2O -> Glycolate + Phosphate in the cytosol. Phosphoglycolate Phosphatase, Glyoxysomal (EC 3.1.3.18), encoded by crn:CAR_c04620.
- NAD + Glycolate <-> Glyoxalate + NADH + H+ in the cytosol. Glycolate dehydrogenase (NAD) (EC 1.1.1.26, 1.1.1.29, 1.1.99.14), encoded by ped:ING2D1G_1450 or ped:ING2D1G_0497.
- H2O + 10-Formyltetrahydrofolate <-> Formate + H+ + Tetrahydrofolate in the cytosol. Formyltetrahydrofolate Hydrolase (EC 3.5.1.10), encoded by hae:halTADL_3051.
- NAD + Formate -> NADH + CO2 in the cytosol. Nad+ Oxidoreductase (EC 1.17.1.9, 1.2.1.2), encoded by boi:BLM15_12070.
- NAD + Glycine + Tetrahydrofolate <-> NADH + CO2 + NH3 + 5-10-Methylenetetrahydrofolate in the cytosol. Aminomethyltransferase (EC 1.4.4.2, 1.8.1.4, 2.1.2.10), encoded by ped:ING2D1G_0646.

Subsystem: Glyoxylate and dicarboxylate metabolism